blankName (saracardoso/Metabolic_Models): Transport reactions (part 18 of 20)
Organism: Homo sapiens
4034 reactions and 586 genes.

3503. Glucuronidated bile acid excretion (HDCA-24G)
   ATP [cytosol] + H2O [cytosol] + Hyodeoxycholic acid-24glucuronide, HDCA-24G [cytosol] → ADP [cytosol] + H+ [cytosol] + Pi [cytosol] + Hyodeoxycholic acid-24glucuronide, HDCA-24G [extracellular]
   Genes: ABCC2 or ABCB11 or ABCC3 or ABCG2
   Evidence: PMID 10529008, 25210150 Closed in the default model.

3504. Glucuronidated Compound Transport (HDCA-24G)
   Hyodeoxycholic acid-24glucuronide, HDCA-24G [cytosol] → Hyodeoxycholic acid-24glucuronide, HDCA-24G [endoplasmic reticulum] Closed in the default model.

3505. Glucuronidated bile acid excretion (HDCA-6G)
   ATP [cytosol] + H2O [cytosol] + Hyodeoxycholic acid-6glucuronide, HDCA-6G [cytosol] → ADP [cytosol] + H+ [cytosol] + Pi [cytosol] + Hyodeoxycholic acid-6glucuronide, HDCA-6G [extracellular]
   Genes: ABCC2 or ABCB11 or ABCC3 or ABCG2
   Evidence: PMID 10529008, 25210150 Closed in the default model.

3506. Glucuronidated Compound Transport (HDCA-6G)
   Hyodeoxycholic acid-6glucuronide, HDCA-6G [cytosol] → Hyodeoxycholic acid-6glucuronide, HDCA-6G [endoplasmic reticulum] Closed in the default model.

3507. Glucuronidated bile acid excretion (LCA-24G)
   ATP [cytosol] + H2O [cytosol] + Lithocholic acid-24glucuronide, CDCA-24G [cytosol] → ADP [cytosol] + H+ [cytosol] + Pi [cytosol] + Lithocholic acid-24glucuronide, CDCA-24G [extracellular]
   Genes: ABCC2 or ABCB11 or ABCC3 or ABCG2
   Evidence: PMID 10529008, 25210150 Closed in the default model.

3508. Glucuronidated Compound Transport (LCA-24G)
   Lithocholic acid-24glucuronide, CDCA-24G [cytosol] → Lithocholic acid-24glucuronide, CDCA-24G [endoplasmic reticulum] Closed in the default model.

3509. Glucuronidated bile acid excretion (LCA-3G)
   ATP [cytosol] + H2O [cytosol] + Lithocholic acid-3glucuronide, CDCA-3G [cytosol] → ADP [cytosol] + H+ [cytosol] + Pi [cytosol] + Lithocholic acid-3glucuronide, CDCA-3G [extracellular]
   Genes: ABCC2 or ABCB11 or ABCC3 or ABCG2
   Evidence: PMID 10529008, 25210150 Closed in the default model.

3510. Glucuronidated Compound Transport (LCA-3G)
   Lithocholic acid-3glucuronide, CDCA-3G [cytosol] → Lithocholic acid-3glucuronide, CDCA-3G [endoplasmic reticulum] Closed in the default model.

3511. Bile salt transport (hyodeoxycholic acid)
   hyodeoxycholate [cytosol] → hyodeoxycholate [endoplasmic reticulum]
   Evidence: PMID 15975683 Closed in the default model.

3512. 1A25HVITD2tm
   1-alpha,25-dihydroxyvitamin D2 [mitochondria] → 1-alpha,25-dihydroxyvitamin D2 [cytosol] Closed in the default model.

3513. 1A25HVITD2t
   1-alpha,25-dihydroxyvitamin D2 [cytosol] → 1-alpha,25-dihydroxyvitamin D2 [extracellular] Closed in the default model.

3514. Htmi
   H+ [inner mitochondria] → H+ [mitochondria]
   Genes: SLC25A14 or UCP1 or SLC25A27 or UCP3 or UCP2 Closed in the default model.

3515. MAR10023
   biomass [cytosol] → biomass [extracellular]

3516. acyl-CoA pool transport (Cytosol to Peroxisome)
   acyl-CoA pool [cytosol] ⇌ acyl-CoA pool [peroxisome]

3517. TAG-chylomicron pool transport (Cytosol to Extracellular)
   TAG-chylomicron pool [cytosol] → TAG-chylomicron pool [extracellular]

3518. TAG-chylomicron pool transport (Cytosol to Lysosome)
   TAG-chylomicron pool [cytosol] ⇌ TAG-chylomicron pool [lysosome]

3519. 1,2-diacylglycerol-LD-PC pool transport(Cytosol to Golgi apparatus)
   1,2-diacylglycerol-LD-PC pool [cytosol] ⇌ 1,2-diacylglycerol-LD-PC pool [Golgi apparatus]

3520. 1,2-diacylglycerol-LD-PC pool transport(Cytosol to Nucleus)
   1,2-diacylglycerol-LD-PC pool [cytosol] ⇌ 1,2-diacylglycerol-LD-PC pool [nucleus]

3521. 1,2-diacylglycerol-LD-PC pool transport(Cytosol to Extracellular)
   1,2-diacylglycerol-LD-PC pool [cytosol] → 1,2-diacylglycerol-LD-PC pool [extracellular] Closed in the default model.

3522. 1,2-diacylglycerol-LD-PI pool transport(Cytosol to Extracellular)
   1,2-diacylglycerol-LD-PI pool [cytosol] ⇌ 1,2-diacylglycerol-LD-PI pool [nucleus]

3523. CDP-diacylglycerol-CL pool transport(Cytosol to Mitochondria)
   CDP-diacylglycerol-CL pool [cytosol] ⇌ CDP-diacylglycerol-CL pool [mitochondria]

3524. fatty acid-chylomicron pool transport(Cytosol to Extracellular)
   fatty acid-chylomicron pool [cytosol] → fatty acid-chylomicron pool [extracellular]

3525. fatty acid-VLDL pool transport(Cytosol to Extracellular)
   fatty acid-VLDL pool [cytosol] → fatty acid-VLDL pool [extracellular]

3526. phosphatidate-LD-PI pool transport(Cytosol to Mitochondria)
   phosphatidate-LD-PI pool [cytosol] ⇌ phosphatidate-LD-PI pool [mitochondria]

3527. phosphatidate-LD-PI pool transport(Cytosol to Endoplasmic reticulum)
   phosphatidate-LD-PI pool [cytosol] ⇌ phosphatidate-LD-PI pool [endoplasmic reticulum]

3528. protein transport (Cytosol to Endoplasmic reticulum)
   [protein] [cytosol] ⇌ [protein] [endoplasmic reticulum]

3529. N-formyl-L-glutamate transport (Cytosol to Extracellular)
   N-formyl-L-glutamate [cytosol] → N-formyl-L-glutamate [extracellular] Closed in the default model.

3530. MAR10100
   ATP [cytosol] + H2O [cytosol] + taurodehydrocholic acid [cytosol] → ADP [cytosol] + H+ [cytosol] + Pi [cytosol] + taurodehydrocholic acid [extracellular]
   Genes: ABCB11 or ABCC3
   Evidence: PMID 17404808, 19498215

3531. MAR10101
   ATP [cytosol] + H2O [cytosol] + taurohyocholic acid [cytosol] → ADP [cytosol] + H+ [cytosol] + Pi [cytosol] + taurohyocholic acid [extracellular]
   Genes: ABCB11 or ABCC3
   Evidence: PMID 17404808, 19498215

3532. MAR10102
   ATP [cytosol] + H2O [cytosol] + glycohyocholic acid [cytosol] → ADP [cytosol] + H+ [cytosol] + Pi [cytosol] + glycohyocholic acid [extracellular]
   Genes: ABCB11 or ABCC3
   Evidence: PMID 17404808, 19498215

3533. MAR10109
   ATP [cytosol] + H2O [cytosol] + glycodehydrocholic acid [cytosol] → ADP [cytosol] + H+ [cytosol] + Pi [cytosol] + glycodehydrocholic acid [extracellular]
   Genes: ABCB11 or ABCC3
   Evidence: PMID 17404808, 19498215

3534. MAR10117
   ATP [cytosol] + H2O [cytosol] + tauro-omega-muricholic acid [cytosol] → ADP [cytosol] + H+ [cytosol] + Pi [cytosol] + tauro-omega-muricholic acid [extracellular]
   Genes: ABCB11 or ABCC3
   Evidence: PMID 17404808, 19498215

3535. MAR10126
   ATP [cytosol] + H2O [cytosol] + glycohyodeoxycholic acid [cytosol] → ADP [cytosol] + H+ [cytosol] + Pi [cytosol] + glycohyodeoxycholic acid [extracellular]
   Genes: ABCB11 or ABCC3
   Evidence: PMID 17404808, 19498215

3536. MAR00025
   activation-ppara [nucleus] → activation-ppara [cytosol]
   Genes: ME1 or TRIB3 or SULT2A1 or HMGCS1 or G0S2 or SLC27A1 or GLIPR1 or RGL1 or TNFRSF21 or TIAM2 or PLIN2 or NPAS2 or TXNRD1
   Evidence: PMID 12505311, 14999402, 19710929, 17604218, 16476485, 18288277, 16503871, 10529898, 11330046 Closed in the default model.

3537. MAR00030
   activation-ppara [cytosol] → activation-ppara [nucleus]
   Genes: PDK4 or ABCB4 or FAS or SREBF1 or SCD or PLTP or SULT2A1 or CBX1 or CPT1A or APOA5 or EHHADH or ACADM or APOA1 or SLC27A1 or HMGCS2 or FADS2 or CD36 or MTTP or PLIN2 or FADS1 or ACSL1 or UGT2B4 or CPT2 or APOA2 or ACOX1 or FABP1 or ABCA1 or PLIN1 or PEX11A or SLC27A4 or GPD1 or ANGPTL4 or FASN or LPL or CIDEA or PNPLA2 or DGAT1 or PDIA2 or CYP4A11 or ACACA
   Evidence: PMID 12505311, 14999402, 19710929, 17604218, 16476485, 18288277, 16503871, 10529898, 11330046 Closed in the default model.

3538. MAR01592
   7alpha,12alpha-dihydroxycholest-4-en-3-one [endoplasmic reticulum] + ATP [endoplasmic reticulum] + H2O [endoplasmic reticulum] → 7alpha,12alpha-dihydroxycholest-4-en-3-one [cytosol] + ADP [endoplasmic reticulum] + H+ [endoplasmic reticulum] + Pi [endoplasmic reticulum]
   Evidence: PMID 12543708 Closed in the default model.

3539. MAR01593
   7alpha,12alpha-dihydroxycholest-4-en-3-one [cytosol] → 7alpha,12alpha-dihydroxycholest-4-en-3-one [endoplasmic reticulum]
   Evidence: PMID 12543708 Closed in the default model.

3540. Transport of 7Alpha, 12Alpha-Dihydroxycholest-4-En-3-One, Active Transport
   7alpha,12alpha-dihydroxycholest-4-en-3-one [cytosol] + ATP [cytosol] + H2O [cytosol] → ADP [cytosol] + H+ [cytosol] + Pi [cytosol] + 7alpha,12alpha-dihydroxycholest-4-en-3-one [extracellular]
   Genes: ABCB11 or ABCC3 or ABCC11
   Evidence: PMID 19498215 Closed in the default model.

3541. MAR09581
   guanidine [cytosol] → guanidine [extracellular]
   Genes: SLC22A3 or SLC22A1 Closed in the default model.

3542. MAR09582
   guanidine [extracellular] + H+ [extracellular] → guanidine [cytosol] + H+ [cytosol]
   Genes: SLC47A1 or SLC47A2 Closed in the default model.

3543. MAR09583
   metformin [cytosol] → metformin [extracellular]
   Genes: SLC22A2 or SLC22A1 Closed in the default model.

3544. MAR09584
   H+ [extracellular] + metformin [extracellular] → H+ [cytosol] + metformin [cytosol]
   Genes: SLC47A1 or SLC47A2 Closed in the default model.

3545. MAR00018
   cholesterol [cytosol] ⇌ cholesterol [extracellular]
   Genes: NPC1L1

3546. MAR00019
   cholesterol-ester pool [extracellular] → cholesterol-ester pool [lysosome]
   Genes: SCARB1

3547. MAR03597
   cholesterol-ester pool [lysosome] → cholesterol-ester pool [endoplasmic reticulum]

3548. MAR00020
   cholesterol-ester pool [cytosol] ⇌ cholesterol-ester pool [endoplasmic reticulum]

3549. MAR00444
   glycerol [cytosol] → glycerol [extracellular]
   Genes: AQP7 or AQP3 or AQP7B
   Evidence: PMID 9124577 Closed in the default model.

3550. Water And Glycerol Transport by Aqp
   glycerol [extracellular] + H2O [extracellular] ⇌ glycerol [cytosol] + H2O [cytosol]
   Genes: AQP9 or AQP10 or AQP7 or AQP3

3551. MAR00446
   glycerol [cytosol] ⇌ glycerol [mitochondria]
   Evidence: PMID 9124577

3552. MAR00469
   ATP [cytosol] + H2O [cytosol] + PE-LD pool [cytosol] → ADP [cytosol] + H+ [cytosol] + PE-LD pool [extracellular] + Pi [cytosol]
   Evidence: PMID 12663868, 16622704, 17404808 Closed in the default model.

3553. Phosphatidylethanolamine Flippase, EC 3.6.3.1
   ATP [cytosol] + H2O [cytosol] + PE-LD pool [extracellular] → ADP [cytosol] + H+ [cytosol] + PE-LD pool [cytosol] + Pi [cytosol]
   Genes: ABCB4 or ATP8A1 or ATP10A
   Evidence: PMID 10198212, 10856717, 11353404 Closed in the default model.

3554. MAR08528
   PE-LD pool [cytosol] → PE-LD pool [mitochondria] Closed in the default model.

3555. MAR00464
   PE-LD pool [cytosol] → PE-LD pool [endoplasmic reticulum] Closed in the default model.

3556. Phosphatidylethanolamine Flippase, EC 3.6.3.1
   ATP [cytosol] + H2O [cytosol] + PE-LD pool [cytosol] → ADP [cytosol] + H+ [cytosol] + PE-LD pool [mitochondria] + Pi [cytosol]
   Genes: ATP8A1 or ATP10A
   Evidence: PMID 10198212, 10856717, 11353404

3557. Phosphatidylethanolamine Transport, EC 2.3.1.12
   PE-LD pool [extracellular] → PE-LD pool [cytosol]
   Evidence: PMID 11591435, 12814641, 15599942, 1679347, 7487879, 8188243 Closed in the default model.

3558. MAR01910
   ATP [endoplasmic reticulum] + cholesterol [endoplasmic reticulum] + H2O [endoplasmic reticulum] → ADP [endoplasmic reticulum] + cholesterol [cytosol] + H+ [endoplasmic reticulum] + Pi [endoplasmic reticulum]
   Evidence: PMID 15209530 Closed in the default model.

3559. MAR01911
   ATP [cytosol] + cholesterol [cytosol] + H2O [cytosol] → ADP [cytosol] + cholesterol [extracellular] + H+ [cytosol] + Pi [cytosol]
   Genes: (ABCG5 and ABCG8) or ABCA1 or ABCG1
   Evidence: PMID 12663868, 16622704, 17404808 Closed in the default model.

3560. MAR01919, EC 2.8.2.2
   cholesterol + PAPS → cholesterol-sulfate + H+ + PAP  (cytosol)
   Genes: SULT2B1 or SULT1A3

3561. MAR07949
   cholesterol-sulfate [cytosol] → cholesterol-sulfate [endoplasmic reticulum] Closed in the default model.

3562. Transport of Cholesterol Sulfate, Extracellular Space, within Lipoproteins
   cholesterol-sulfate [cytosol] → cholesterol-sulfate [extracellular]
   Evidence: PMID 10998465

3563. MAR01915
   cholesterol [cytosol] → cholesterol [mitochondria] Closed in the default model.

3564. MAR05046
   cholesterol [lysosome] ⇌ cholesterol [mitochondria]
   Genes: STARD3

3565. Cholesterol Intracellular Transport
   cholesterol [endoplasmic reticulum] ⇌ cholesterol [mitochondria]
   Evidence: PMID 12370263, 12770731

3566. MAR01917
   cholesterol [cytosol] ⇌ cholesterol [lysosome]
   Genes: HDLBP or NPC1

3567. MAR05045
   cholesterol [lysosome] → cholesterol [endoplasmic reticulum] Closed in the default model.

3568. ATP-Binding Cassette (ABC) Tcdb:3.A.1.204.5
   ATP [endoplasmic reticulum] + cholesterol [endoplasmic reticulum] + H2O [endoplasmic reticulum] → ADP [endoplasmic reticulum] + cholesterol [extracellular] + H+ [endoplasmic reticulum] + Pi [endoplasmic reticulum]
   Genes: ABCG5 and ABCG8
   Evidence: PMID 15209530 Closed in the default model.

3569. MAR01916
   cholesterol [cytosol] ⇌ cholesterol [Golgi apparatus]
   Genes: HDLBP or NPC1

3570. MAR08661
   ATP [cytosol] + cholesterol [Golgi apparatus] + H2O [cytosol] → ADP [cytosol] + cholesterol [cytosol] + H+ [cytosol] + Pi [cytosol]
   Genes: ABCA1

3571. MAR01530
   cholesterol [cytosol] → cholesterol [endoplasmic reticulum] Closed in the default model.

3572. MAR04321
   fructose [cytosol] ⇌ fructose [extracellular]
   Genes: SLC2A9 or SLC2A11 or SLC2A8 or SLC2A5 or SLC2A2 or SLC2A7
   Evidence: PMID 12750891

3573. MAR08872
   fructose [extracellular] + Na+ [extracellular] → fructose [cytosol] + Na+ [cytosol]
   Genes: SLC5A9 Closed in the default model.

3574. MAR04844, EC 2.3.1.85
   adenosine [cytosol] + inosine [extracellular] ⇌ adenosine [extracellular] + inosine [cytosol]
   Genes: FASN
   Evidence: PMID 1550832, 8438778

3575. MAR04845
   adenosine [extracellular] + Na+ [extracellular] → adenosine [cytosol] + Na+ [cytosol]
   Genes: SLC28A2 or SLC28A1 or SLC28A3
   Evidence: PMID 12856181, 10772724 Closed in the default model.

3576. MAR05032
   adenosine [cytosol] → adenosine [extracellular]
   Genes: SLC29A1 or SLC29A4 or SLC29A2
   Evidence: PMID 12838422, 12006583, 14747464, 16595656, 17187757, 17279066, 7479738 Closed in the default model.

3577. MAR06355
   adenosine [extracellular] + 2 Na+ [extracellular] → adenosine [cytosol] + 2 Na+ [cytosol]
   Genes: SLC28A3
   Evidence: PMID 12856181 Closed in the default model.

3578. MAR05031
   adenosine [cytosol] ⇌ adenosine [mitochondria]
   Genes: SLC29A1
   Evidence: PMID 12838422, 12006583, 14747464, 16595656, 17187757, 17279066, 7479738

3579. MAR07714
   adenosine [cytosol] → adenosine [lysosome]
   Genes: SLC29A3 Closed in the default model.

3580. Adenosine Transport Cnt3
   adenosine [extracellular] + H+ [extracellular] → adenosine [cytosol] + H+ [cytosol]
   Genes: SLC29A4 or SLC28A3 Closed in the default model.

3581. MAR05042
   inosine [cytosol] → inosine [extracellular]
   Genes: SLC29A1 or SLC29A2
   Evidence: PMID 12838422, 12006583, 14747464, 16595656, 17187757, 17279066, 7479738 Closed in the default model.

3582. MAR06353
   inosine [extracellular] + Na+ [extracellular] → inosine [cytosol] + Na+ [cytosol]
   Genes: SLC28A2 or SLC28A3
   Evidence: PMID 12856181, 10772724 Closed in the default model.

3583. Inosine Transport in via Proton Symport, Reversible
   H+ [extracellular] + inosine [extracellular] ⇌ H+ [cytosol] + inosine [cytosol]
   Genes: SLC28A3

3584. MAR06357
   inosine [extracellular] + 2 Na+ [extracellular] → inosine [cytosol] + 2 Na+ [cytosol]
   Genes: SLC28A3
   Evidence: PMID 12856181 Closed in the default model.

3585. MAR04861
   inositol [cytosol] ⇌ inositol [extracellular]
   Genes: SLC2A13
   Evidence: PMID 10785372, 1313850, 1992775, 3085711, 7822436, 8240303

3586. MAR08911
   inositol [extracellular] + Na+ [extracellular] → inositol [cytosol] + Na+ [cytosol]
   Genes: SLC5A3

3587. MAR04860
   inositol [cytosol] → inositol [endoplasmic reticulum]
   Evidence: PMID 10785372, 1313850, 1992775, 3085711, 7822436, 8240303 Closed in the default model.

3588. MAR08912
   inositol [extracellular] + 2 Na+ [extracellular] → inositol [cytosol] + 2 Na+ [cytosol]
   Genes: SLC5A11 or SLC5A3

3589. MAR09611
   H+ [extracellular] + inositol [extracellular] → H+ [cytosol] + inositol [cytosol]
   Genes: SLC2A13

3590. MAR04958
   ribose [cytosol] ⇌ ribose [extracellular]
   Evidence: PMID 15234337

3591. Ribose Transport in via Proton Symporter
   H+ [extracellular] + ribose [extracellular] → H+ [cytosol] + ribose [cytosol]
   Evidence: PMID 15234337 Closed in the default model.

3592. MAR04983
   Na+ [extracellular] + thymidine [extracellular] → Na+ [cytosol] + thymidine [cytosol]
   Genes: SLC28A1
   Evidence: PMID 12856181, 10772724 Closed in the default model.

3593. MAR05034
   thymidine [cytosol] ⇌ thymidine [extracellular]
   Genes: SLC29A1 or SLC29A2
   Evidence: PMID 12838422, 12006583, 14747464, 16595656, 17187757, 17279066, 7479738

3594. MAR06356
   2 Na+ [extracellular] + thymidine [extracellular] → 2 Na+ [cytosol] + thymidine [cytosol]
   Genes: SLC28A3
   Evidence: PMID 12856181 Closed in the default model.

3595. MAR05033
   thymidine [cytosol] ⇌ thymidine [mitochondria]
   Genes: SLC29A1
   Evidence: PMID 12838422, 12006583, 14747464, 16595656, 17187757, 17279066, 7479738

3596. MAR07726
   thymidine [cytosol] → thymidine [lysosome]
   Genes: SLC29A3 Closed in the default model.

3597. Thymidine Transport in via Proton Symport Reversible
   H+ [extracellular] + thymidine [extracellular] → H+ [cytosol] + thymidine [cytosol]
   Genes: SLC28A3 Closed in the default model.

3598. MAR04989
   nicotinate [cytosol] → nicotinate [extracellular]
   Evidence: PMID 17928533 Closed in the default model.

3599. Transport of Nicotinate
   H+ [extracellular] + nicotinate [extracellular] → H+ [cytosol] + nicotinate [cytosol]
   Genes: SLC22A13
   Evidence: PMID 18411268, 15728713 Closed in the default model.

3600. Nicotinate Transport by Smct1
   Na+ [extracellular] + nicotinate [extracellular] ⇌ Na+ [cytosol] + nicotinate [cytosol]
   Genes: SLC5A8

3601. MAR04992
   creatine [cytosol] ⇌ creatine [extracellular]
   Genes: SLC6A8
   Evidence: PMID 11165387, 12110547, 12145274, 15918910, 3896131, 9386672

3602. MAR08429
   creatine [extracellular] + 2 Na+ [extracellular] → creatine [cytosol] + 2 Na+ [cytosol]
   Genes: SLC6A8 Closed in the default model.

3603. MAR08428
   creatine [cytosol] → creatine [mitochondria] Closed in the default model.

3604. MAR05003
   cytidine [cytosol] ⇌ cytidine [extracellular]
   Genes: SLC29A1 or SLC29A2
   Evidence: PMID 12838422, 12006583, 14747464, 16595656, 17187757, 17279066, 7479738

3605. MAR05038
   cytidine [extracellular] + Na+ [extracellular] → cytidine [cytosol] + Na+ [cytosol]
   Genes: SLC28A1
   Evidence: PMID 12856181, 10772724 Closed in the default model.

3606. MAR07723
   cytidine [cytosol] ⇌ cytidine [mitochondria]
   Genes: SLC29A1

3607. MAR08447
   cytidine [cytosol] → cytidine [nucleus] Closed in the default model.

3608. MAR07722
   cytidine [cytosol] → cytidine [lysosome]
   Genes: SLC29A3 Closed in the default model.

3609. MAR06361
   cytidine [extracellular] + 2 Na+ [extracellular] → cytidine [cytosol] + 2 Na+ [cytosol]
   Genes: SLC28A3
   Evidence: PMID 12856181 Closed in the default model.

3610. Cytidine Transport in via Proton Symport, Reversible
   cytidine [extracellular] + H+ [extracellular] → cytidine [cytosol] + H+ [cytosol]
   Genes: SLC28A3 Closed in the default model.

3611. MAR05008
   deoxyuridine [cytosol] ⇌ deoxyuridine [extracellular]
   Genes: SLC29A1 or SLC29A2
   Evidence: PMID 12838422, 12006583, 14747464, 16595656, 17187757, 17279066, 7479738

3612. MAR06352
   deoxyuridine [extracellular] + Na+ [extracellular] → deoxyuridine [cytosol] + Na+ [cytosol]
   Genes: SLC28A2 or SLC28A1 or SLC28A3
   Evidence: PMID 12856181, 10772724 Closed in the default model.

3613. MAR08868
   deoxyuridine [cytosol] → deoxyuridine [nucleus] Closed in the default model.

3614. MAR06362
   deoxyuridine [extracellular] + 2 Na+ [extracellular] → deoxyuridine [cytosol] + 2 Na+ [cytosol]
   Genes: SLC28A3
   Evidence: PMID 12856181 Closed in the default model.

3615. MAR05013
   spermine [cytosol] → spermine [extracellular]
   Genes: SLC22A1
   Evidence: PMID 1526979 Closed in the default model.

3616. Spermine Transport via Proton Antiport
   H+ [cytosol] + spermine [extracellular] ⇌ H+ [extracellular] + spermine [cytosol]
   Evidence: PMID 21749716

3617. MAR05021
   ascorbate [extracellular] + Na+ [extracellular] → ascorbate [cytosol] + Na+ [cytosol]
   Genes: SLC23A2 or SLC23A1
   Evidence: PMID 14977409 Closed in the default model.

3618. MAR08618
   ascorbate [cytosol] → ascorbate [extracellular] Closed in the default model.

3619. MAR06275
   ascorbate [extracellular] + 2 Na+ [extracellular] → ascorbate [cytosol] + 2 Na+ [cytosol]
   Genes: SLC23A2 or SLC23A1
   Evidence: PMID 12845532 Closed in the default model.

3620. Transport of L-Ascorbate by Svct1 Or Svct2 Transporter
   ascorbate [extracellular] + ATP [cytosol] + H2O [cytosol] + 2 Na+ [extracellular] → ADP [cytosol] + ascorbate [cytosol] + H+ [cytosol] + 2 Na+ [cytosol] + Pi [cytosol]
   Genes: SLC23A2 or SLC23A1
   Evidence: PMID 18094143, 11396616, 17222174 Closed in the default model.

3621. MAR05035
   uridine [cytosol] → uridine [extracellular]
   Genes: SLC29A1 or SLC29A2
   Evidence: PMID 12838422, 12006583, 14747464, 16595656, 17187757, 17279066, 7479738 Closed in the default model.

3622. MAR06351
   Na+ [extracellular] + uridine [extracellular] → Na+ [cytosol] + uridine [cytosol]
   Genes: SLC28A2 or SLC28A1
   Evidence: PMID 12856181, 10772724 Closed in the default model.

3623. MAR07719
   uridine [cytosol] ⇌ uridine [mitochondria]
   Genes: SLC29A1

3624. MAR08862
   uridine [cytosol] → uridine [nucleus] Closed in the default model.

3625. MAR07718
   uridine [cytosol] → uridine [lysosome]
   Genes: SLC29A3 Closed in the default model.

3626. MAR06358
   2 Na+ [extracellular] + uridine [extracellular] → 2 Na+ [cytosol] + uridine [cytosol]
   Genes: SLC28A3
   Evidence: PMID 12856181 Closed in the default model.

3627. Uridine Transport in via Proton Symport Reversible
   H+ [extracellular] + uridine [extracellular] → H+ [cytosol] + uridine [cytosol]
   Genes: SLC28A3 Closed in the default model.

3628. MAR05039
   deoxyadenosine [extracellular] + Na+ [extracellular] → deoxyadenosine [cytosol] + Na+ [cytosol]
   Genes: SLC28A1
   Evidence: PMID 12856181, 10772724 Closed in the default model.

3629. MAR06367
   deoxyadenosine [cytosol] ⇌ deoxyadenosine [extracellular]
   Genes: SLC29A1 or SLC29A2
   Evidence: PMID 12838422, 12006583, 14747464, 16595656, 17187757, 17279066, 7479738

3630. MAR06363
   deoxyadenosine [extracellular] + 2 Na+ [extracellular] → deoxyadenosine [cytosol] + 2 Na+ [cytosol]
   Genes: SLC28A3
   Evidence: PMID 12856181 Closed in the default model.

3631. MAR05040
   deoxycytidine [extracellular] + Na+ [extracellular] → deoxycytidine [cytosol] + Na+ [cytosol]
   Genes: SLC28A1
   Evidence: PMID 12856181, 10772724 Closed in the default model.

3632. MAR06368
   deoxycytidine [cytosol] ⇌ deoxycytidine [extracellular]
   Genes: SLC29A1 or SLC29A2
   Evidence: PMID 12838422, 12006583, 14747464, 16595656, 17187757, 17279066, 7479738

3633. MAR06364
   deoxycytidine [extracellular] + 2 Na+ [extracellular] → deoxycytidine [cytosol] + 2 Na+ [cytosol]
   Genes: SLC28A3
   Evidence: PMID 12856181 Closed in the default model.

3634. MAR08475
   deoxycytidine [cytosol] ⇌ deoxycytidine [mitochondria]
   Genes: SLC29A1 or SLC29A2
   Evidence: PMID 12838422, 12006583, 14747464, 16595656, 17187757, 17279066, 7479738

3635. MAR08476
   deoxycytidine [cytosol] ⇌ deoxycytidine [nucleus]
   Genes: SLC29A1 or SLC29A2
   Evidence: PMID 12838422, 12006583, 14747464, 16595656, 17187757, 17279066, 7479738

3636. MAR05041
   deoxyguanosine [extracellular] + Na+ [extracellular] → deoxyguanosine [cytosol] + Na+ [cytosol]
   Genes: SLC28A2
   Evidence: PMID 12856181, 10772724 Closed in the default model.

3637. MAR06366
   deoxyguanosine [cytosol] → deoxyguanosine [extracellular]
   Genes: SLC29A1 or SLC29A2
   Evidence: PMID 12838422, 12006583, 14747464, 16595656, 17187757, 17279066, 7479738 Closed in the default model.

3638. MAR06359
   deoxyguanosine [extracellular] + 2 Na+ [extracellular] → deoxyguanosine [cytosol] + 2 Na+ [cytosol]
   Genes: SLC28A3
   Evidence: PMID 12856181 Closed in the default model.

3639. MAR04997
   deoxyguanosine [cytosol] → deoxyguanosine [mitochondria]
   Genes: SLC29A1 or SLC29A2
   Evidence: PMID 12006583, 16595656, 17187757, 3566277

3640. MAR05444
   ATP [cytosol] + H2O [cytosol] + S-glutathionyl-2-4-dinitrobenzene [cytosol] → ADP [cytosol] + H+ [cytosol] + Pi [cytosol] + S-glutathionyl-2-4-dinitrobenzene [extracellular]
   Genes: ABCC5

3641. MAR05445
   ATP [cytosol] + H2O [cytosol] + S-glutathionyl-ethacrynic acid [cytosol] → ADP [cytosol] + H+ [cytosol] + Pi [cytosol] + S-glutathionyl-ethacrynic acid [extracellular]
   Genes: ABCC5

3642. MAR05987
   Fe2+ [extracellular] + H+ [extracellular] → Fe2+ [cytosol] + H+ [cytosol]
   Genes: SLC11A1 or SLC11A2 or SLC40A1
   Evidence: PMID 14530970

3643. MAR09197
   Fe2+ [cytosol] → Fe2+ [extracellular]
   Genes: SLC40A1

3644. MAR05420
   Fe2+ [cytosol] → Fe2+ [mitochondria]
   Genes: SLC25A37 or SLC25A28

3645. Transport of Iron (Fe2+), Mitochondrial
   Fe2+ [cytosol] + H+ [inner mitochondria] → Fe2+ [mitochondria] + H+ [mitochondria]
   Evidence: PMID 10383398, 12755454 Closed in the default model.

3646. MAR05989
   H+ [extracellular] + zinc [extracellular] → H+ [cytosol] + zinc [cytosol]
   Genes: SLC7A6 or SLC39A14 or SLC11A2 or SLC39A8 or SLC39A5 or SLC39A6 or SLC39A3 or SLC39A1 or SLC39A4 or SLC39A2 or SLC39A10
   Evidence: PMID 14530970

3647. MAR06370
   zinc [cytosol] → zinc [extracellular]
   Genes: SLC30A1
   Evidence: PMID 12748859

3648. MAR06059
   H+ [extracellular] + thiamin [extracellular] → H+ [cytosol] + thiamin [cytosol]
   Genes: SLC19A2 or SLC19A3
   Evidence: PMID 14770311 Closed in the default model.

3649. Transport of Thiamine
   ATP [cytosol] + H2O [cytosol] + thiamin [cytosol] → ADP [cytosol] + H+ [cytosol] + Pi [cytosol] + thiamin [extracellular]
   Evidence: PMID 10964259, 8254515 Closed in the default model.

3650. Thiamine Transprot (Passive - Red Blood Cell)
   thiamin [extracellular] → thiamin [cytosol]
   Evidence: PMID 21749716 Closed in the default model.

3651. Thiamine Transport in via Proton Antiport
   H+ [cytosol] + thiamin [extracellular] ⇌ H+ [extracellular] + thiamin [cytosol]
   Genes: SLC19A2 or SLC19A3

3652. MAR06109
   bilirubin [extracellular] + HCO3- [cytosol] + S-glutathionyl-2-4-dinitrobenzene [cytosol] → bilirubin [cytosol] + HCO3- [extracellular] + S-glutathionyl-2-4-dinitrobenzene [extracellular]
   Genes: SLCO1A2 and SLCO1B3
   Evidence: PMID 14579113, 11076396 Closed in the default model.

3653. MAR06110
   bilirubin [extracellular] + HCO3- [cytosol] + S-glutathionyl-ethacrynic acid [cytosol] → bilirubin [cytosol] + HCO3- [extracellular] + S-glutathionyl-ethacrynic acid [extracellular]
   Genes: SLCO1A2 and SLCO1B3
   Evidence: PMID 14579113, 11076396 Closed in the default model.

3654. MAR06185
   HCO3- [cytosol] + prostaglandin D2 [extracellular] + S-glutathionyl-2-4-dinitrobenzene [cytosol] → HCO3- [extracellular] + prostaglandin D2 [cytosol] + S-glutathionyl-2-4-dinitrobenzene [extracellular]
   Genes: SLCO1B1
   Evidence: PMID 14579113, 11076396 Closed in the default model.

3655. MAR06186
   HCO3- [cytosol] + prostaglandin D2 [extracellular] + S-glutathionyl-ethacrynic acid [cytosol] → HCO3- [extracellular] + prostaglandin D2 [cytosol] + S-glutathionyl-ethacrynic acid [extracellular]
   Genes: SLCO1B1
   Evidence: PMID 14579113, 11076396 Closed in the default model.

3656. MAR06201
   HCO3- [cytosol] + prostaglandin F2alpha [extracellular] + S-glutathionyl-ethacrynic acid [cytosol] → HCO3- [extracellular] + prostaglandin F2alpha [cytosol] + S-glutathionyl-ethacrynic acid [extracellular]
   Genes: SLCO1B1
   Evidence: PMID 14579113, 11076396 Closed in the default model.

3657. MAR06354
   deoxyinosine [extracellular] + Na+ [extracellular] → deoxyinosine [cytosol] + Na+ [cytosol]
   Genes: SLC28A2 or SLC28A3
   Evidence: PMID 12856181, 10772724 Closed in the default model.

3658. MAR06369
   deoxyinosine [cytosol] → deoxyinosine [extracellular]
   Genes: SLC29A1 or SLC29A2
   Evidence: PMID 12838422, 12006583, 14747464, 16595656, 17187757, 17279066, 7479738 Closed in the default model.

3659. MAR06365
   deoxyinosine [extracellular] + 2 Na+ [extracellular] → deoxyinosine [cytosol] + 2 Na+ [cytosol]
   Genes: SLC28A3
   Evidence: PMID 12856181 Closed in the default model.

3660. MAR06991
   nitrite [cytosol] → nitrite [extracellular] Closed in the default model.

3661. Nitrite Dioxide Transport, Assumed Diffusion
   H+ [extracellular] + nitrite [extracellular] ⇌ H+ [cytosol] + nitrite [cytosol]

3662. MAR07629, EC 3.6.3.8
   ATP [cytosol] + 2 Ca2+ [cytosol] + H2O [cytosol] → ADP [cytosol] + 2 Ca2+ [extracellular] + H+ [cytosol] + Pi [cytosol]
   Genes: ATP2C1 or ATP2B4 or ATP2C2 or ATP2B3 or ATP2B1 or ATP2A3 or ATP2B2 or ATP2A2 or ATP2A1 Closed in the default model.

3663. Na+/Ca2+-NH4+ Antiport
   Ca2+ [extracellular] + 4 Na+ [cytosol] + NH4+ [extracellular] → Ca2+ [cytosol] + 4 Na+ [extracellular] + NH4+ [cytosol]
   Genes: SLC24A1 or SLC24A2
   Evidence: PMID 10484410, 10662833, 11294880, 12379639, 14770312, 9478004 Closed in the default model.

3664. MAR07630
   Ca2+ [cytosol] + 3 Na+ [extracellular] → Ca2+ [extracellular] + 3 Na+ [cytosol]
   Genes: SLC8A3 or SLC8A2 or SLC8A1 Closed in the default model.

3665. Calcium (Ca+2) Transport via Diffusion (Extracellular to Cytosol)
   Ca2+ [extracellular] ⇌ Ca2+ [cytosol]
   Evidence: PMID 21749716

3666. MAR07631
   Ca2+ [cytosol] + K+ [cytosol] + 4 Na+ [extracellular] → Ca2+ [extracellular] + K+ [extracellular] + 4 Na+ [cytosol]
   Genes: SLC24A1 or SLC24A4 or SLC24A2 or SLC24A3 or SLC24A5 Closed in the default model.

3667. MAR07632
   Ca2+ [cytosol] + 4 Na+ [extracellular] + NH3 [cytosol] → Ca2+ [extracellular] + 4 Na+ [cytosol] + NH3 [extracellular]
   Genes: SLC24A1 or SLC24A2 Closed in the default model.

3668. Ca ATPase, EC 3.6.3.6
   ATP [cytosol] + Ca2+ [cytosol] + H2O [cytosol] → ADP [cytosol] + Ca2+ [extracellular] + H+ [extracellular] + Pi [cytosol]
   Genes: ATP2B4 or ATP2B3 or ATP2B1 or ATP2B2
   Evidence: PMID 7876199, 8396145

3669. Transport of Homocarnosine
   Ca2+ [cytosol] + H+ [extracellular] + homocarnosine [cytosol] → Ca2+ [extracellular] + H+ [cytosol] + homocarnosine [extracellular]
   Evidence: PMID 24514908 Closed in the default model.

3670. MAR07639
   D-aspartate [extracellular] + H+ [extracellular] + K+ [cytosol] + 3 Na+ [extracellular] → D-aspartate [cytosol] + H+ [cytosol] + K+ [extracellular] + 3 Na+ [cytosol]
   Genes: SLC1A3 or SLC1A6 or SLC1A1 or SLC1A2 or SLC1A7 Closed in the default model.

3671. MAR07640
   D-aspartate [cytosol] ⇌ D-aspartate [peroxisome]

3672. D-Aspartate Transport, Extracellular
   D-aspartate [cytosol] ⇌ D-aspartate [extracellular]

3673. MAR07650
   ATP [cytosol] + estradiol-17beta 3-glucuronide [cytosol] + H2O [cytosol] → ADP [cytosol] + estradiol-17beta 3-glucuronide [extracellular] + H+ [cytosol] + Pi [cytosol]
   Genes: ABCC4

3674. MAR07651
   estradiol-17beta 3-glucuronide [extracellular] + HCO3- [cytosol] → estradiol-17beta 3-glucuronide [cytosol] + HCO3- [extracellular]
   Genes: SLCO1A2 or SLCO4A1 or SLCO1B3 or SLCO1B1 or SLCO1C1

3675. MAR07649
   estradiol-17beta 3-glucuronide [cytosol] ⇌ estradiol-17beta 3-glucuronide [endoplasmic reticulum]
   Genes: SLCO1A2 or SLCO4A1 or SLCO1B3 or SLCO1B1 or SLCO1C1

3676. 17Beta-Estradiol 3-Glucosiduronic Acid Transport by ABCa8
   ATP [cytosol] + estradiol-17beta 3-glucuronide [extracellular] + H2O [cytosol] → ADP [cytosol] + estradiol-17beta 3-glucuronide [cytosol] + H+ [cytosol] + Pi [cytosol]
   Genes: ABCA8 Closed in the default model.

3677. MAR07666
   biotin [extracellular] + H+ [extracellular] → biotin [cytosol] + H+ [cytosol]
   Genes: SLC16A1 Closed in the default model.

3678. MAR07665
   biotin [cytosol] → biotin [nucleus] Closed in the default model.

3679. Release of Biotin Across the Basolatral Membrane
   biotin [cytosol] → biotin [extracellular]
   Evidence: PMID 1953660, 21749321 Closed in the default model.

3680. MAR07667
   ATP [cytosol] + biotin [extracellular] + H2O [cytosol] + 2 Na+ [extracellular] → ADP [cytosol] + biotin [cytosol] + H+ [cytosol] + 2 Na+ [cytosol] + Pi [cytosol]
   Genes: SLC5A6 Closed in the default model.

3681. MAR09609
   biotin [extracellular] + 2 Na+ [extracellular] → biotin [cytosol] + 2 Na+ [cytosol]
   Genes: SLC5A6 Closed in the default model.

3682. Biotin Transport via Sodium Symport
   ATP [cytosol] + biotin [extracellular] + H2O [cytosol] + Na+ [extracellular] → ADP [cytosol] + biotin [cytosol] + H+ [cytosol] + Na+ [cytosol] + Pi [cytosol]
   Genes: SLC5A6
   Evidence: PMID 10329687, 10334869, 12646417, 15561972, 9516450 Closed in the default model.

3683. Biotin Uptake (Antiport)
   biotin [extracellular] + H+ [cytosol] → biotin [cytosol] + H+ [extracellular]
   Genes: SLC19A3
   Evidence: PMID 14770311, 15623830

3684. MAR08015
   vitamin D3 [cytosol] → vitamin D3 [extracellular]

3685. MAR08076
   2 HCO3- [cytosol] + Na+ [cytosol] → 2 HCO3- [extracellular] + Na+ [extracellular]
   Genes: SLC4A7 or SLC4A4 or SLC4A9 or SLC4A5 Closed in the default model.

3686. MAR08077
   3 HCO3- [cytosol] + Na+ [cytosol] → 3 HCO3- [extracellular] + Na+ [extracellular]
   Genes: SLC4A7 or SLC4A4 or SLC4A9 or SLC4A5 Closed in the default model.

3687. MAR08364
   acetone [extracellular] + H+ [extracellular] → acetone [cytosol] + H+ [cytosol]
   Genes: SLC16A7 or SLC16A3 or SLC16A1

3688. MAR08365
   acetone [cytosol] + H+ [inner mitochondria] → acetone [mitochondria] + H+ [mitochondria]
   Genes: SLC16A1

3689. Free Diffusion
   acetone [mitochondria] → acetone [extracellular]
   Evidence: PMID 4358819

3690. MAR08635
   bilirubin [extracellular] + HCO3- [cytosol] → bilirubin [cytosol] + HCO3- [extracellular]
   Genes: SLCO1B1 Closed in the default model.

3691. MAR08922
   2 ATP [cytosol] + 2 H2O [cytosol] + 3 L-metanephrine [cytosol] → 2 ADP [cytosol] + 2 H+ [cytosol] + 3 L-metanephrine [extracellular] + 2 Pi [cytosol]

3692. Transport of Metanephrine
   L-metanephrine [extracellular] → L-metanephrine [cytosol]
   Evidence: PMID 24870542 Closed in the default model.

3693. Metanephrine Secretion via Secretory Vesicle (ATP Driven), EC 1.1.1.37
   ATP [cytosol] + H2O [cytosol] + L-metanephrine [cytosol] → ADP [cytosol] + H+ [cytosol] + L-metanephrine [extracellular] + Pi [cytosol] Closed in the default model.

3694. MAR08923
   ATP [cytosol] + H2O [cytosol] + phylloquinone [extracellular] → ADP [cytosol] + H+ [cytosol] + phylloquinone [cytosol] + Pi [cytosol] Closed in the default model.

3695. Transport of Vitamin K into Lymph
   phylloquinone [cytosol] → phylloquinone [extracellular]
   Evidence: PMID 18841274 Closed in the default model.

3696. MAR08929
   D-proline [extracellular] + H+ [extracellular] → D-proline [cytosol] + H+ [cytosol]
   Genes: SLC36A1

3697. D-Proline Transport, Extracellular
   D-proline [cytosol] ⇌ D-proline [extracellular]

3698. MAR08932
   HCO3- [cytosol] + prostaglandin D2 [extracellular] → HCO3- [extracellular] + prostaglandin D2 [cytosol]
   Genes: SLCO2A1 Closed in the default model.

3699. MAR09178
   etiocholanolone [cytosol] ⇌ etiocholanolone [extracellular]

3700. MAR09180
   D-ornithine [cytosol] → D-ornithine [extracellular] Closed in the default model.

3701. Transport of Ornithine, Extracellular Space
   D-ornithine [cytosol] + H+ [extracellular] ⇌ D-ornithine [extracellular] + H+ [cytosol]
   Evidence: PMID 12807890

3702. MAR09195
   creatinine [cytosol] ⇌ creatinine [extracellular]
   Genes: SLC22A2

3703. MAR09619
   creatinine [extracellular] + H+ [extracellular] → creatinine [cytosol] + H+ [cytosol]
   Genes: SLC47A1 or SLC47A2 Closed in the default model.

3704. MAR09649
   coproporphyrin I [cytosol] → coproporphyrin I [extracellular] Closed in the default model.

3705. Transport by OATP1B Carriers into Extracellular Space
   coproporphyrin I [extracellular] + HCO3- [cytosol] → coproporphyrin I [cytosol] + HCO3- [extracellular]
   Genes: SLCO1B3 or SLCO1B1
   Evidence: PMID 26383540 Closed in the default model.

3706. Transport by Atb Binding Cassette Transporter ABCc2 into Extracellular Space, EC 3.6.3.44
   ATP [cytosol] + coproporphyrin I [cytosol] + H2O [cytosol] → ADP [cytosol] + coproporphyrin I [extracellular] + H+ [cytosol] + Pi [cytosol]
   Genes: ABCC2
   Evidence: PMID 19656454

3707. MAR09650
   coproporphyrin III [cytosol] → coproporphyrin III [extracellular] Closed in the default model.

3708. Transport by OATP1B Carriers into Extracellular Space, EC 3.6.3.44
   coproporphyrin III [extracellular] + HCO3- [cytosol] → coproporphyrin III [cytosol] + HCO3- [extracellular]
   Genes: SLCO1B3 or SLCO1B1 or SLCO2B1
   Evidence: PMID 26383540

3709. Transport by Atb Binding Cassette Transporter ABCc2 into Extracellular Space
   ATP [cytosol] + coproporphyrin III [cytosol] + H2O [cytosol] → ADP [cytosol] + coproporphyrin III [extracellular] + H+ [cytosol] + Pi [cytosol]
   Genes: ABCC2 or ABCB6
   Evidence: PMID 19656454, 25573285 Closed in the default model.

3710. MAR02116
   vitamin D3 [cytosol] + H+ [inner mitochondria] → H+ [mitochondria] + vitamin D3 [mitochondria]
   Genes: FOSL1 Closed in the default model.

3711. Vitamin D3 Transport from Mitochondria
   vitamin D3 [mitochondria] → vitamin D3 [cytosol] Closed in the default model.

3712. Vitamin D3 Transport in Mitochondria
   vitamin D3 [cytosol] → vitamin D3 [mitochondria] Closed in the default model.

3713. MAR02127
   calcitriol [cytosol] ⇌ calcitriol [mitochondria]

3714. MAR02141, EC 1.14.13.126
   calcitriol + H+ + NADPH + O2 → calcitetrol + H2O + NADP+  (mitochondria)
   Genes: CYP24A1